One subsystem of SRR9206022.asm1 (Gibbons-Lab/2021_microbiome_course_data), a genome-scale metabolic model of an organism or community that the file does not name: 11 reactions and 4 genes.
The model file names no subsystems; reactions are grouped by the subsystem or pathway that their identifiers have in BiGG, VMH, KEGG or MetaCyc, so a group may be only a fragment of its pathway.

reaction | equation | compartment | EC | gene rule | PMID
TNT nitroreductase 4 Hydroxylamino 2 6 dinitrotoluene | H+ + 2 NADPH + 2 4 6 Trinitrotoluene -> 4 Hydroxylamino 2 6 dinitrotoluene + H2O + 2 NADP+ | cytosol | - | k141_772_9 or k141_946_6 | -
2 4 6 dinitrotoluene meisenheimer dihydrideTNT derived hydroxylamines condensation | 4 Hydroxylamino 2 6 dinitrotoluene + 2 4 6 trinitrotoluene Meisenheimer dihydride complex -> N N bis 3 5 dinitrotolyl amine + H2O + Nitrite | cytosol | - | none (spontaneous) | -
N N bis 3 5 dinitrotolyl  amine extrusion pump | N N bis 3 5 dinitrotolyl amine [cytosol] + H+ [periplasm] -> N N bis 3 5 dinitrotolyl amine [extracellular space] + H+ [cytosol] | several | - | k141_0_12 and k141_356_23 | -
TNT nitroreductase 4 Hydroxylamino 2 6 dinitrotoluene | H+ + 2 NADH + 2 4 6 Trinitrotoluene -> 4 Hydroxylamino 2 6 dinitrotoluene + H2O + 2 NAD+ | cytosol | - | k141_946_6 | -
TNT nitroreductase 2 Hydroxylamino 4 6 dinitrotoluene | H+ + 2 NADPH + 2 4 6 Trinitrotoluene -> 2 Hydroxylamino 4 6 dinitrotoluene + H2O + 2 NADP+ | cytosol | - | k141_946_6 | -
2 4 6 dinitrotoluene meisenheimer dihydrideTNT derived hydroxylamines condensation | 2 Hydroxylamino 4 6 dinitrotoluene + 2 4 6 trinitrotoluene Meisenheimer dihydride complex -> N 2 methyl 3 5 dinitrophenyl 4 methyl 3 5 dinitroaniline + H2O + Nitrite | cytosol | - | none (spontaneous) | -
N  2 methyl 3 5 dinitrophenyl  4 methyl 3 5 dinitroaniline extrusion pump | N 2 methyl 3 5 dinitrophenyl 4 methyl 3 5 dinitroaniline [cytosol] + H+ [periplasm] -> N 2 methyl 3 5 dinitrophenyl 4 methyl 3 5 dinitroaniline [extracellular space] + H+ [cytosol] | several | - | k141_0_12 and k141_356_23 | -
TNT nitroreductase 2 Hydroxylamino 4 6 dinitrotoluene | H+ + 2 NADH + 2 4 6 Trinitrotoluene -> 2 Hydroxylamino 4 6 dinitrotoluene + H2O + 2 NAD+ | cytosol | - | k141_946_6 | -
TNT nitroreductase Meisenheimer monohydride complex forming | H+ + NADPH + 2 2 4 6 Trinitrotoluene -> NADP+ + 2 2 4 6 Trinitrotoluene Meisenheimer monohydride complex | cytosol | - | - | -
TNT nitroreductase Meisenheimer dihydride complex forming | H+ + NADPH + 2 2 4 6 Trinitrotoluene Meisenheimer monohydride complex -> NADP+ + 2 2 4 6 trinitrotoluene Meisenheimer dihydride complex | cytosol | - | - | -
2 4 6 trinitrotoluene extrusion pump | H+ [periplasm] + 2 4 6 Trinitrotoluene [cytosol] -> H+ [cytosol] + 2 4 6 Trinitrotoluene [extracellular space] | several | - | k141_0_12 and k141_356_23 | -

Genes: k141_0_12, k141_356_23, k141_772_9, k141_946_6

Subsystem: Xenobiotic tolerance